L-cysteine biosynthesis I in an organism or community that the file does not name
Subsystem of C_beijerinckii_13821 (DriesClose/Validation-PaRMMoSaHN), a genome-scale metabolic model of an organism or community that the file does not name. It holds 6 reactions and 9 genes.

reaction | equation | compartment | EC | gene rule | PMID
acetyl-CoA:L-serine O-acetyltransferase | Acetyl-CoA + L-Serine -> CoA + O-Acetyl-L-serine | cytosol | 2.3.1.30 | EGBHEG_25835 | -
O3-acetyl-L-serine:hydrogen-sulfide 2-amino-2-carboxyethyltransferase | O-Acetyl-L-serine + H2S -> Acetate + L-Cysteine | cytosol | 2.5.1.47 | EGBHEG_09460 or EGBHEG_25830 or EGBHEG_25980 | -
O3-Acetyl-L-serine acetate-lyase (adding hydrogen sulfide) | O-Acetyl-L-serine + H2S2O3 <-> H+ + Acetate + S-sulfocysteine | cytosol | 2.5.1.47 | EGBHEG_09460 or EGBHEG_25830 or EGBHEG_25980 | -
cysteine synthase (Selenide) | O-Acetyl-L-serine + Selenide <-> H+ + Acetate + L-Selenocysteine | cytosol | 2.5.1.47 | EGBHEG_09460 or EGBHEG_25830 or EGBHEG_25980 | -
O3-Acetyl-L-serine acetate-lyase (adding hydrogen sulfide) | O-Acetyl-L-serine + Selenide -> H+ + Acetate + Selenocysteine | cytosol | 2.5.1.47 | EGBHEG_09460 or EGBHEG_25830 or EGBHEG_25980 | -
O3-acetyl-L-serine:thiosulfate 2-amino-2-carboxyethyltransferase (reducing, L-cysteine-forming) | O-Acetyl-L-serine + H2S2O3 + trdrd -> H+ + Acetate + L-Cysteine + Sulfite + trdox | cytosol | 2.5.1.49 | EGBHEG_09460 or EGBHEG_14115 or EGBHEG_16955 or EGBHEG_23870 or EGBHEG_23875 or EGBHEG_25830 or EGBHEG_25975 or EGBHEG_25980 | -

Genes: EGBHEG_25835, EGBHEG_09460, EGBHEG_25830, EGBHEG_25980, EGBHEG_14115, EGBHEG_16955, EGBHEG_23870, EGBHEG_23875, EGBHEG_25975